AGORA2 Escherichia coli KTE82: Drug metabolism (part 1 of 2)
Organism: Escherichia coli KTE82
185 reactions and 4 genes.

1. 1-hydroxy S-ibuprofen beta-glucuronidase (1HIBUP_S_GLCAASE)
   1-hydroxy S-ibuprofen-glucuronide + Water → 1-hydroxy S-ibuprofen + D-glucuronate + proton  (cytosol)
   Genes: 1169363.3.1921_56.peg

2. 1-OH-midazolam-glucuronide beta-glucuronidase (1HMDGLUC_GLCAASE)
   1-OH-midazolam-glucuronide + Water → 1-OH-midazolam + D-glucuronate  (cytosol)
   Genes: 1169363.3.1921_56.peg

3. 2-hydroxy-atorvastatin-acyl-glucuronide beta-glucuronidase (2HATVACIDGLUC_GLCAASE)
   2-hydroxy-atorvastatin-acyl-glucuronide + Water → 2-hydroxy-atorvastatin-acid / ortho-hydroxy-atorvastatin acid + D-glucuronate + proton  (cytosol)
   Genes: 1169363.3.1921_56.peg

4. 2-hydroxy-atorvastatin-lactone-glucuronide beta-glucuronidase (2HATVLACGLUC_GLCAASE)
   2-hydroxy-atorvastatin-lactone-glucuronide + Water → 2-hydroxy-atorvastatin-lactone / ortho-hydroxy-atorvastatin lactone + D-glucuronate  (cytosol)
   Genes: 1169363.3.1921_56.peg

5. 2-hydroxy-S-ibuprofen beta-glucuronidase (2HIBUP_S_GLCAASE)
   2-hydroxy S-ibuprofen-glucuronide + Water → 2-hydroxy-S-ibuprofen + D-glucuronate + proton  (cytosol)
   Genes: 1169363.3.1921_56.peg

6. 2-Hydroxy Carbamazepine Glucuronide beta-glucuronidase (2OH_CBZ_GLC_GLCAASE)
   2-Hydroxy Carbamazepine Glucuronide + Water → 2-Hydroxycarbamazepine + D-glucuronate  (cytosol)
   Genes: 1169363.3.1921_56.peg

7. 2-Hydroxymetronidazole Glucuronide beta-glucuronidase (2OH_MTZ_GLC_GLCAASE)
   2-Hydroxymetronidazole Glucuronide + Water → 2-Hydroxymetronidazole + D-glucuronate  (cytosol)
   Genes: 1169363.3.1921_56.peg

8. 3-hydroxy S-ibuprofen beta-glucuronidase (3HIBUP_S_GLCAASE)
   3-hydroxy S-ibuprofen-glucuronide + Water → 3-hydroxy S-ibuprofen + D-glucuronate + proton  (cytosol)
   Genes: 1169363.3.1921_56.peg

9. 3-Hydroxy Carbamazepine Glucuronide beta-glucuronidase (3OH_CBZ_GLC_GLCAASE)
   3-Hydroxy Carbamazepine Glucuronide + Water → 3-Hydroxycarbamazepine + D-glucuronate  (cytosol)
   Genes: 1169363.3.1921_56.peg

10. 3-Hydroxydesloratadine Glucuronide beta-glucuronidase (3OH_DLOR_GLC_GLCAASE)
   3-Hydroxydesloratadine Glucuronide + Water → 3-Hydroxydesloratadine + D-glucuronate  (cytosol)
   Genes: 1169363.3.1921_56.peg

11. 3-Hydroxy N-Desethylamiodarone Glucuronide (3-Hydroxy_MDEA_Glc) (M15) beta-glucuronidase (3OH_MDEA_GLC_GLCAASE)
   3-Hydroxy N-Desethylamiodarone Glucuronide (3-Hydroxy_MDEA_Glc) (M15) + Water → 3-Hydroxy N-Desethylamiodarone (3-Hydroxy_MDEA) (M8) + D-glucuronate  (cytosol)
   Genes: 1169363.3.1921_56.peg

12. 3-Hydroxymorphinan O-Glucuronide beta-glucuronidase (3OH_MXN_GLC_GLCAASE)
   3-Hydroxymorphinan O-Glucuronide + Water → 3-Hydroxymorphinan + D-glucuronate  (cytosol)
   Genes: 1169363.3.1921_56.peg

13. 4-Dehydroxytempol 1-O-Glucuronide beta-glucuronidase (4DH_TPNO_1GLC_GLCAASE)
   4-Dehydroxytempol 1-O-Glucuronide + Water → 4-Dehydroxytempol + D-glucuronate + proton  (cytosol)
   Genes: 1169363.3.1921_56.peg

14. 4-OH-midazolam-glucuronide beta-glucuronidase (4HMDGLUC_GLCAASE)
   4-OH-midazolam-glucuronide + Water → 4-OH-midazolam + D-glucuronate  (cytosol)
   Genes: 1169363.3.1921_56.peg

15. 4-Hydroxydiclofenac Glucuronide beta-glucuronidase (4OH_DCF_GLC_GLCAASE)
   4-Hydroxydiclofenac Glucuronide + Water → 4-Hydroxydiclofenac + D-glucuronate + proton  (cytosol)
   Genes: 1169363.3.1921_56.peg

16. 4-Hydroxybenzyl Ketoprofen Glucuronide beta-glucuronidase (4OH_KP_GLC_GLCAASE)
   4-Hydroxybenzyl Ketoprofen Glucuronide + Water → 4-Hydroxybenzyl Ketoprofen + D-glucuronate + proton  (cytosol)
   Genes: 1169363.3.1921_56.peg

17. 4-Hydroxy Levamisole Glucuronide beta-glucuronidase (4OH_LEVOLE_GLC_GLCAASE)
   4-Hydroxy Levamisole Glucuronide + Water → 4-Hydroxy Levamisole (M1) + D-glucuronate  (cytosol)
   Genes: 1169363.3.1921_56.peg

18. 4-Hydroxymethamphetamine Glucuronide beta-glucuronidase (4OH_METH_GLC_GLCAASE)
   4-Hydroxymethamphetamine Glucuronide + Water → 4-Hydroxymethamphetamine + D-glucuronate + proton  (cytosol)
   Genes: 1169363.3.1921_56.peg

19. 4-Hydroxypropranolol Glucuronide beta-glucuronidase (4OH_PROPL_GLC_GLCAASE)
   4-Hydroxypropranolol Glucuronide + Water → 4-Hydroxypropanolol + D-glucuronate  (cytosol)
   Genes: 1169363.3.1921_56.peg

20. 4-Hydroxy Triazolam Glucuronide beta-glucuronidase (4OH_TRZ_GLC_GLCAASE)
   4-Hydroxy Triazolam Glucuronide + Water → 4-Hydroxytriazolam + D-glucuronate  (cytosol)
   Genes: 1169363.3.1921_56.peg

21. 4-Hydroxyvoriconazole Glucuronide beta-glucuronidase (4OH_VCZ_GLC_GLCAASE)
   4-Hydroxyvoriconazole Glucuronide + Water → 4-Hydroxyvoriconazole + D-glucuronate + proton  (cytosol)
   Genes: 1169363.3.1921_56.peg

22. Dihydrouracil Dehydrogenase (NADP) (5,6-dihydro-fluorouracil) (56DFURADH)
   5,6-Dihydro-5-fluorouracil + Nicotinamide adenine dinucleotide phosphate ⇌ 5-Fluorouracil + proton + Nicotinamide adenine dinucleotide phosphate - reduced  (cytosol)
   Genes: 1169363.3.2673_36.peg

23. 5-hydroxy-fluvastatin-glucuronide beta-glucuronidase (5OHFVSGLU_GLCAASE)
   5-hydroxy-fluvastatin-glucuronide + Water → 5-hydroxy-fluvastatin + D-glucuronate  (cytosol)
   Genes: 1169363.3.1921_56.peg

24. 5-Hydroxy-Sulfapyridine-O-Glucuronide beta-glucuronidase (5OH_SULFP_GLC_GLCAASE)
   5-Hydroxy-Sulfapyridine-O-Glucuronide + Water → 5-Hydroxy-Sulfapyridine + D-glucuronate + proton  (cytosol)
   Genes: 1169363.3.1921_56.peg

25. 6-beta-OH-gliclazide-glucuronide beta-glucuronidase (6BHGLZGLC_GLCAASE)
   6-beta-OH-gliclazide-glucuronide + Water → 6-beta-OH-gliclazide + D-glucuronate  (cytosol)
   Genes: 1169363.3.1921_56.peg

26. 6-hydroxy-fluvastatin-glucuronide beta-glucuronidase (6OHFVSGLU_GLCAASE)
   6-hydroxy-fluvastatin-glucuronide + Water → 6-hydroxy-fluvastatin + D-glucuronate  (cytosol)
   Genes: 1169363.3.1921_56.peg

27. 7-beta-OH-gliclazide beta-glucuronidase (7BHGLZ_GLCAASE)
   7-beta-OH-gliclazide-glucuronide + Water → 7-beta-OH-gliclazide + D-glucuronate  (cytosol)
   Genes: 1169363.3.1921_56.peg

28. 7-hydroxy-Efavirenz Glucuronide beta-glucuronidase (7OH_EFV_GLC_GLCAASE)
   7-hydroxy-Efavirenz Glucuronide + Water → 7-hydroxy-Efavirenz + D-glucuronate + proton  (cytosol)
   Genes: 1169363.3.1921_56.peg

29. 8 14-Dihydroxyefavirenz Glucuronide beta-glucuronidase (814DIOH_EFV_GLC_GLCAASE)
   8,14-Dihydroxyefavirenz Glucuronide + Water → 8,14-Dihydroxyefavirenz + D-glucuronate + proton  (cytosol)
   Genes: 1169363.3.1921_56.peg

30. 8-hydroxy-Efavirenz Glucuronide beta-glucuronidase (8OH_EFV_GLC_GLCAASE)
   8-hydroxy-Efavirenz Glucuronide + Water → 8-hydroxy-Efavirenz + D-glucuronate + proton  (cytosol)
   Genes: 1169363.3.1921_56.peg

31. 5-aminosalicylic acid acetylation (AC5ASAc)
   5-Aminosalicylic Acid (Mesalamine) + Acetyl-CoA → N-Acetyl-5-Aminosalicylic Acid + Coenzyme A  (cytosol)
   Genes: 1169363.3.1670_48.peg

32. Acetaminophen glucuronide beta-glucuronidase (ACMPGLU_GLCAASE)
   Acetaminophen glucuronide + Water → acetaminophen/ paracetamol + D-glucuronate  (cytosol)
   Genes: 1169363.3.1921_56.peg

33. Acetaminophen Glucuronide beta-glucuronidase (ACMP_GLC_GLCAASE)
   Acetaminophen Glucuronide + Water → acetaminophen/ paracetamol + D-glucuronate  (cytosol)
   Genes: 1169363.3.1921_56.peg

34. Acetyl 4-Aminobenzoylglycine Glucuronide beta-glucuronidase (AC_AMN_B_GLY_GLC_GLCAASE)
   Acetyl 4-Aminobenzoylglycine Glucuronide + Water → Acetyl 4-Aminobenzoylglycine + D-glucuronate  (cytosol)
   Genes: 1169363.3.1921_56.peg

35. Glycerone Phosphate Phosphohydrolase (Fostamatinib), periplasmatic (ALKP_R788epp)
   O2 [periplasm] + R788 (Fostamatinib) [periplasm] → Carbon dioxide [periplasm] + proton [cytosol] + hydrogenphosphate [cytosol] + R406 [periplasm]

36. 4-Hydroxyalprazolam Glucuronide beta-glucuronidase (ALPZ_4OH_GLC_GLCAASE)
   4-Hydroxyalprazolam Glucuronide + Water → 4-Hydroxyalprazolam + D-glucuronate  (cytosol)
   Genes: 1169363.3.1921_56.peg

37. Alpha-Hydroxyalprazolam Glucuronide beta-glucuronidase (ALPZ_AOH_GLC_GLCAASE)
   Alpha-Hydroxyalprazolam Glucuronide + Water → Alpha-Hydroxyalprazolam + D-glucuronate  (cytosol)
   Genes: 1169363.3.1921_56.peg

38. Desmethylalfentanil Glucuronide (AM14 Glucuronide) beta-glucuronidase (AM14_GLC_GLCAASE)
   Desmethylalfentanil Glucuronide (AM14 Glucuronide) + Water → Desmethylalfentanil (AM14) + D-glucuronate + proton  (cytosol)
   Genes: 1169363.3.1921_56.peg

39. AM1c-glucuronide (cyclosporine) beta-glucuronidase (AM1CGLC_GLCAASE)
   AM1c-glucuronide (cyclosporine) + Water → AM1c (cyclosporine) + D-glucuronate  (cytosol)
   Genes: 1169363.3.1921_56.peg

40. N-(4-Hydroxyphenyl)Propanamide Glucuronide (AM5 Glucuronide) beta-glucuronidase (AM5_GLC_GLCAASE)
   N-(4-Hydroxyphenyl)Propanamide Glucuronide (AM5 Glucuronide) + Water → N-(4-Hydroxyphenyl)Propanamide (AM5) + D-glucuronate + proton  (cytosol)
   Genes: 1169363.3.1921_56.peg

41. Desmethylnoralfentanil Glucuronide (AM6 Glucuronide) beta-glucuronidase (AM6_GLC_GLCAASE)
   Desmethylnoralfentanil Glucuronide (AM6 Glucuronide) + Water → Desmethylnoralfentanil (AM6) + D-glucuronate + proton  (cytosol)
   Genes: 1169363.3.1921_56.peg

42. Carboxylamiodarone Glucuronide (M19) beta-glucuronidase (AMIO_C_GLC_GLCAASE)
   Carboxylamiodarone Glucuronide (M19) + Water → Carboxylamiodarone (M12) + D-glucuronate + proton  (cytosol)
   Genes: 1169363.3.1921_56.peg

43. Amiodarone Glucuronide (M16) beta-glucuronidase (AMIO_GLC_GLCAASE)
   Amiodarone Glucuronide (M16) + Water → Amiodarone + D-glucuronate + proton  (cytosol)
   Genes: 1169363.3.1921_56.peg

44. Amantadine M6 Glucuronide beta-glucuronidase (AMNTD_M6_GLC_GLCAASE)
   Amantadine M6 Glucuronide + Water → Oxidation Product Of M3 M6 + D-glucuronate  (cytosol)
   Genes: 1169363.3.1921_56.peg

45. 4-Aminobenzoylglycine Glucuronide beta-glucuronidase (AMN_B_GLY_GLC_GLCAASE)
   4-Aminobenzoylglycine Glucuronide + Water → 4-Aminobenzoylglycine + D-glucuronate  (cytosol)
   Genes: 1169363.3.1921_56.peg

46. atorvastatin-acyl-glucuronide / G2 beta-glucuronidase (ATVACYLGLUC_GLCAASE)
   atorvastatin-acyl-glucuronide / G2 → atorvastatin-lactone + D-glucuronate  (cytosol)
   Genes: 1169363.3.1921_56.peg

47. atorvastatin-ether-glucuronide -G1 beta-glucuronidase (ATVETHGLUC_GLCAASE)
   atorvastatin-ether-glucuronide -G1 + 2 Water → atorvastatin-acid + 2 D-glucuronate  (cytosol)
   Genes: 1169363.3.1921_56.peg

48. atorvastatin-lactone-ether-glucuronide / G3 beta-glucuronidase (ATVLACGLUC_GLCAASE)
   atorvastatin-lactone-ether-glucuronide / G3 + Water → atorvastatin-lactone + D-glucuronate  (cytosol)
   Genes: 1169363.3.1921_56.peg

49. Bis-(P-Hydroxy-Phenyl)-Pyridyl-2-Methane Glucuronide beta-glucuronidase (BHPM_GLC_GLCAASE)
   Bis-(P-Hydroxy-Phenyl)-Pyridyl-2-Methane Glucuronide + Water → (Bis-(P-Hydroxyphenyl)-Pyridyl-2-Methane + D-glucuronate + proton  (cytosol)
   Genes: 1169363.3.1921_56.peg

50. BILR M10 beta-glucuronidase (BILR_M10_GLCAASE)
   BILR M10 + Water → BILR 355 + D-glucuronate + proton  (cytosol)
   Genes: 1169363.3.1921_56.peg

51. BILR M12 beta-glucuronidase (BILR_M12_GLCAASE)
   BILR M12 + Water → BILR M7 + D-glucuronate + proton  (cytosol)
   Genes: 1169363.3.1921_56.peg

52. BILR M15 beta-glucuronidase (BILR_M15_GLCAASE)
   BILR M15 + Water → BILR M14 + D-glucuronate + proton  (cytosol)
   Genes: 1169363.3.1921_56.peg

53. BILR M16 beta-glucuronidase (BILR_M16_GLCAASE)
   BILR M16 + Water → BILR 355 + D-glucuronate + proton  (cytosol)
   Genes: 1169363.3.1921_56.peg

54. Bosentan Glucuronide beta-glucuronidase (BSN_GLC_GLCAASE)
   Bosentan Glucuronide + Water → Bosentan + D-glucuronate + proton  (cytosol)
   Genes: 1169363.3.1921_56.peg

55. Benzoic Acid Glucuronide beta-glucuronidase (BZ_GLC_GLCAASE)
   Benzoic Acid Glucuronide + Water → benzoate + D-glucuronate + proton  (cytosol)
   Genes: 1169363.3.1921_56.peg

56. Chloramphenicol Microbiota nitroreduction, periplasmatic (CAP_NRepp)
   Chloramphenicol [periplasm] + proton [cytosol] + Nicotinamide adenine dinucleotide phosphate - reduced [cytosol] ⇌ Water [cytosol] + Nicotinamide adenine dinucleotide phosphate [cytosol] + Nitrosochloramphenicol [periplasm]

57. S-carboxy ibuprofen beta-glucuronidase (CARIBUP_S_GLCAASE)
   S-carboxy ibuprofen glucuronide + Water → S-carboxy ibuprofen + D-glucuronate + proton  (cytosol)
   Genes: 1169363.3.1921_56.peg

58. Carbamazepine Glucuronide beta-glucuronidase (CBZ_GLC_GLCAASE)
   Carbamazepine Glucuronide + Water → Carbamazepine + D-glucuronate  (cytosol)
   Genes: 1169363.3.1921_56.peg

59. Cytochrome Cbb3 oxidase (Ubiquinol), periplasmatic (CCOuqpp)
   4 proton [cytosol] + 0.5 O2 [cytosol] + Ubiquinol-8 [cytosol] → Water [cytosol] + 4 proton [periplasm] + Ubiquinone-8 [cytosol]

60. CD6168 Glucuronide beta-glucuronidase (CD6168_GLC_GLCAASE)
   CD6168 Glucuronide + Water → CD6168 + D-glucuronate + 2 proton  (cytosol)
   Genes: 1169363.3.1921_56.peg

61. Chloramphenicol 3-Glucuronide beta-glucuronidase (CHLPHNCL_GLC_GLCAASE)
   Chloramphenicol 3-Glucuronide + Water → Chloramphenicol + D-glucuronate  (cytosol)
   Genes: 1169363.3.1921_56.peg

62. Carboxycelecoxib Glucuronide beta-glucuronidase (CLCXB_C_GLC_GLCAASE)
   Carboxycelecoxib Glucuronide + Water → Carboxycelecoxib + D-glucuronate + proton  (cytosol)
   Genes: 1169363.3.1921_56.peg

63. Celecoxib Glucuronide beta-glucuronidase (CLCXB_GLC_GLCAASE)
   Celecoxib Glucuronide + Water → Celecoxib + D-glucuronate  (cytosol)
   Genes: 1169363.3.1921_56.peg

64. Clopidogrel Acyl-Beta-D-Glucuronide beta-glucuronidase (CLOBI_GLC_GLCAASE)
   Clopidogrel Acyl-Beta-D-Glucuronide + Water → Clopidogrel Carboxylic Acid + D-glucuronate  (cytosol)
   Genes: 1169363.3.1921_56.peg

65. cerivastatin-M1-glucuronide beta-glucuronidase (CVM1GLUC_GLCAASE)
   cerivastatin-M1-glucuronide + Water → cerivastatin-M1 + D-glucuronate  (cytosol)
   Genes: 1169363.3.1921_56.peg

66. cerivastatin-M23-glucuronide beta-glucuronidase (CVM23GLUC_GLCAASE)
   cerivastatin-M23-glucuronide + Water → cerivastatin-M23 + D-glucuronate  (cytosol)
   Genes: 1169363.3.1921_56.peg

67. Clonazepam Microbiota nitroreduction, periplasmatic (CZP_NRepp)
   Clonazepam [periplasm] + 3 proton [cytosol] + 3 Nicotinamide adenine dinucleotide phosphate - reduced [cytosol] ⇌ 7-Aminoclonazepam [periplasm] + 2 Water [cytosol] + 3 Nicotinamide adenine dinucleotide phosphate [cytosol]

68. Deaminated Amiodarone Glucuronide (M14) beta-glucuronidase (DAA_GLC_GLCAASE)
   Deaminated Amiodarone Glucuronide (M14) + Water → Deaminated Amiodarone (M5) + D-glucuronate  (cytosol)
   Genes: 1169363.3.1921_56.peg

69. Diclofenac Acyl Glucuronide beta-glucuronidase (DCF_GLC_GLCAASE)
   Diclofenac Acyl Glucuronide + Water → Diclofenac + D-glucuronate + proton  (cytosol)
   Genes: 1169363.3.1921_56.peg

70. Di-N-Desethylamiodarone Glucuronide Conjugate (DDEA_Glc) beta-glucuronidase (DDEA_GLC_GLCAASE)
   Di-N-Desethylamiodarone Glucuronide Conjugate (DDEA_Glc) + Water → Di-N-Desethylamiodarone (DDEA) + D-glucuronate  (cytosol)
   Genes: 1169363.3.1921_56.peg

71. Desmethylastemozole Glucuronide beta-glucuronidase (DES_ASTZL_GLC_GLCAASE)
   Desmethylastemozole Glucuronide + Water → Desmethylastemizole + D-glucuronate  (cytosol)
   Genes: 1169363.3.1921_56.peg

72. Digoxin 16-Glucuronide beta-glucuronidase (DIGOXIN_GLC_GLCAASE)
   Digoxin 16-Glucuronide + Water → Digoxin + D-glucuronate + proton  (cytosol)
   Genes: 1169363.3.1921_56.peg

73. Deleobuvir Glucuronide beta-glucuronidase (DLB_GLC_GLCAASE)
   Deleobuvir Glucuronide + Water → Deleobuvir + D-glucuronate + 2 proton  (cytosol)
   Genes: 1169363.3.1921_56.peg

74. Donepezil Metabolite M11 beta-glucuronidase (DNPZ_M11_GLCAASE)
   Donepezil Metabolite M11 + Water → 6-O-Desmethyldonepezil + D-glucuronate  (cytosol)
   Genes: 1169363.3.1921_56.peg

75. Donepezil Metabolite M12 beta-glucuronidase (DNPZ_M12_GLCAASE)
   Donepezil Metabolite M12 + Water → 5-O-Desmethyl Donepezil + D-glucuronate  (cytosol)
   Genes: 1169363.3.1921_56.peg

76. Donepezil Metabolite M13 beta-glucuronidase (DNPZ_M13_GLCAASE)
   Donepezil Metabolite M13 + Water → Donepezil Metabolite M9 + D-glucuronate  (cytosol)
   Genes: 1169363.3.1921_56.peg

77. Donepezil Metabolite M14 beta-glucuronidase (DNPZ_M14_GLCAASE)
   Donepezil Metabolite M14 + Water → Donepezil Metabolite M9 + D-glucuronate  (cytosol)
   Genes: 1169363.3.1921_56.peg

78. Etravarine Dihydroxylated Glucuronide beta-glucuronidase (DOH_ETR_GLC_GLCAASE)
   Etravarine Dihydroxylated Glucuronide + Water → Etravarine Dihydroxylated (M4, M5, M6) + D-glucuronate + proton  (cytosol)
   Genes: 1169363.3.1921_56.peg

79. Dihydroxyvoriconazole Glucuronide beta-glucuronidase (DOH_VCZ_GLC_GLCAASE)
   Dihydroxyvoriconazole Glucuronide + Water → Dihydroxyvoriconazole + D-glucuronate + proton  (cytosol)
   Genes: 1169363.3.1921_56.peg

80. Dextrorphan O-Glucuronide beta-glucuronidase (DXO_GLC_GLCAASE)
   Dextrorphan O-Glucuronide + Water → Dextrorphan + D-glucuronate + proton  (cytosol)
   Genes: 1169363.3.1921_56.peg

81. Efavirenz Glucuronide beta-glucuronidase (EFV_GLC_GLCAASE)
   Efavirenz Glucuronide + Water → Efavirenz + D-glucuronate + proton  (cytosol)
   Genes: 1169363.3.1921_56.peg

82. Eltrombopag Glucuronide (M2) beta-glucuronidase (ELTR_GLC_GLCAASE)
   Eltrombopag Glucuronide (M2) + Water → Eltrombopag + D-glucuronate + proton  (cytosol)
   Genes: 1169363.3.1921_56.peg

83. Eltrombopag M4 (Glucuronide Conjugate) beta-glucuronidase (ELTR_M4_GLCAASE)
   Eltrombopag M4 (Glucuronide Conjugate) + Water → D-glucuronate + proton + Sb_Y (Intermediate Of M4)  (cytosol)
   Genes: 1169363.3.1921_56.peg

84. Estradiol-17-glucuronide beta-glucuronidase (ESTRADIOLGLC_GLCAASE)
   17beta-estradiol 3-glucosiduronic acid + Water → Estradiol c + D-glucuronate + proton  (cytosol)
   Genes: 1169363.3.1921_56.peg

85. Estriol-16-glucuronide beta-glucuronidase (ESTRIOLGLC_GLCAASE)
   16-Glucuronide-estriol + Water → Estriol c + D-glucuronate + proton  (cytosol)
   Genes: 1169363.3.1921_56.peg

86. Estrone-3-glucuronide beta-glucuronidase (ESTRONEGLC_GLCAASE)
   estrone 3-glucosiduronic acid + Water → Estrone cytosol + D-glucuronate + proton  (cytosol)
   Genes: 1169363.3.1921_56.peg

87. Ezetimibe Glucuronide beta-glucuronidase (EZTMB_GLC_GLCAASE)
   Ezetimibe Glucuronide + Water → Ezetimibe + D-glucuronate  (cytosol)
   Genes: 1169363.3.1921_56.peg

88. Cytosine Deaminase (5-Fluorocytosine) (FCSND)
   5-Fluorocytosine + Water + proton → 5-Fluorouracil + Ammonium  (cytosol)
   Genes: 1169363.3.438.peg

89. Cytosine Deaminase (5-Fluorocytosine), periplasmatic (FCSNDepp)
   5-Fluorocytosine + Water + proton → 5-Fluorouracil + Ammonium  (periplasm)

90. fluvstatin-glucuronide beta-glucuronidase (FVSGLUC_GLCAASE)
   fluvstatin-glucuronide + Water → fluvastatin + D-glucuronate  (cytosol)
   Genes: 1169363.3.1921_56.peg

91. des-isopropyl-dihydro-fluvastatin-tetranor-glucuronide beta-glucuronidase (FVSTETGLU_GLCAASE)
   des-isopropyl-dihydro-fluvastatin-tetranor-glucuronide + Water → des-isopropyl-dihydro-fluvastatin-tetranor + D-glucuronate  (cytosol)
   Genes: 1169363.3.1921_56.peg

92. Galantamine Glucuronide beta-glucuronidase (GLTMN_GLC_GLCAASE)
   Galantamine Glucuronide + Water → D-glucuronate + Galantamine  (cytosol)
   Genes: 1169363.3.1921_56.peg

93. Gemfibrozil 1-O-Beta-Glucuronide beta-glucuronidase (GMFL_GLC_GLCAASE)
   Gemfibrozil 1-O-Beta-Glucuronide + Water → D-glucuronate + Gemfibrozil + proton  (cytosol)
   Genes: 1169363.3.1921_56.peg

94. M3 Glucuronide beta-glucuronidase (GMFL_MIII_GLC_GLCAASE)
   M3 Glucuronide + Water → D-glucuronate + Gemfibrozil M3 (Benzoic Acid Metabolite) + proton  (cytosol)
   Genes: 1169363.3.1921_56.peg